Cardiolipin Biosynthesis CL(a-13:0/i-24:0/i-14:0/i-15:0) (SMP0048952, PW049860)

Organism: Homo sapiens
Category: Disease

Description:
Cardiolipin (CL) is an important component of the inner mitochondrial membrane where it constitutes about 20% of the total lipid composition. It is essential for the optimal function of numerous enzymes that are involved in mitochondrial energy metabolism. (Wikipedia) Cardiolipin biosynthesis occurs mainly in the mitochondria, but there also exists an alternative synthesis route for CDP-diacylglycerol that takes place in the endoplasmic reticulum. This second route may supplement this pathway. All membrane-localized enzymes are coloured dark green in the image. First, dihydroxyacetone phosphate (or glycerone phosphate) from glycolysis is used by the cytosolic enzyme glycerol-3-phosphate dehydrogenase [NAD(+)] to synthesize sn-glycerol 3-phosphate. Second, the mitochondrial outer membrane enzyme glycerol-3-phosphate acyltransferase esterifies an acyl-group to the sn-1 position of sn-glycerol 3-phosphate to form 1-acyl-sn-glycerol 3-phosphate (lysophosphatidic acid or LPA). Third, the enzyme 1-acyl-sn-glycerol-3-phosphate acyltransferase converts LPA into phosphatidic acid (PA or 1,2-diacyl-sn-glycerol 3-phosphate) by esterifying an acyl-group to the sn-2 position of the glycerol backbone. PA is then transferred to the inner mitochondrial membrane to continue cardiolipin synthesis. Fourth, magnesium-dependent phosphatidate cytidylyltransferase catalyzes the conversion of PA into CDP-diacylglycerol. Fifth, CDP-diacylglycerol--glycerol-3-phosphate 3-phosphatidyltransferase synthesizes phosphatidylglycerophosphate (PGP). Sixth, phosphatidylglycerophosphatase and protein-tyrosine phosphatase dephosphorylates PGP to form phosphatidylglycerol (PG). Last, cardiolipin synthase catalyzes the synthesis of cardiolipin by transferring a phosphatidyl group from a second CDP-diacylglycerol to PG. It requires a divalent metal cation cofactor. Newly synthesized cardiolipins undergo remodeling, a process carried out by the enzyme tafazzin. A mutated tafazzin gene disrupts this post-synthetic remodeling and causes Barth syndrome (BTHS), an X-linked human disease (PMID: 16973164). BTHS patients seem to lack acyl specificity and consequently, many potential cardiolipin species can exist (PMID: 16226238).

Proteins:
Phosphatidate cytidylyltransferase 2 (CDS2, O95674); Cardiolipin synthase (CRLS1, Q9UJA2); CDP-diacylglycerol--glycerol-3-phosphate 3-phosphatidyltransferase, mitochondrial (PGS1, Q32NB8); Glycerol-3-phosphate acyltransferase 1, mitochondrial (GPAM, Q9HCL2); Glycerol-3-phosphate dehydrogenase [NAD(+)], cytoplasmic (GPD1, P21695); Phosphatidylglycerophosphatase and protein-tyrosine phosphatase 1 (PTPMT1, Q8WUK0); 1-acyl-sn-glycerol-3-phosphate acyltransferase epsilon (AGPAT5, Q9NUQ2)

Metabolites:
Anteisotridecanoyl-CoA; CDP-DG(a-13:0/i-24:0); CDP-DG(i-14:0/i-15:0); CL(a-13:0/i-24:0/i-14:0/i-15:0); Coenzyme A; Cytidine monophosphate; Cytidine triphosphate; Dihydroxyacetone phosphate; Glycerol 3-phosphate; Hydrogen Ion; Isotetracosanoyl-CoA; LPA(a-13:0/0:0); NAD; NADH; PA(a-13:0/i-24:0); PG(a-13:0/i-24:0); PGP(a-13:0/i-24:0); Phosphate; Pyrophosphate; Water

Steps:
1. NADH + Dihydroxyacetone phosphate + Hydrogen Ion => NAD + Glycerol 3-phosphate; enzyme: Glycerol-3-phosphate dehydrogenase [NAD(+)], cytoplasmic (GPD1)
2. Anteisotridecanoyl-CoA + Glycerol 3-phosphate => Coenzyme A + LPA(a-13:0/0:0); enzyme: Glycerol-3-phosphate acyltransferase 1, mitochondrial (GPAM)
3. Isotetracosanoyl-CoA + LPA(a-13:0/0:0) => Coenzyme A + PA(a-13:0/i-24:0); enzyme: 1-acyl-sn-glycerol-3-phosphate acyltransferase epsilon (AGPAT5)
4. PA(a-13:0/i-24:0) + Cytidine triphosphate => CDP-DG(a-13:0/i-24:0) + Pyrophosphate; enzyme: Phosphatidate cytidylyltransferase 2 (CDS2); EC 2.7.7.41
5. CDP-DG(a-13:0/i-24:0) + Glycerol 3-phosphate => Cytidine monophosphate + PGP(a-13:0/i-24:0); enzyme: CDP-diacylglycerol--glycerol-3-phosphate 3-phosphatidyltransferase, mitochondrial (PGS1); EC 2.7.8.5
6. Water + PGP(a-13:0/i-24:0) => PG(a-13:0/i-24:0) + Phosphate; enzyme: Phosphatidylglycerophosphatase and protein-tyrosine phosphatase 1 (PTPMT1)
7. CDP-DG(i-14:0/i-15:0) + PG(a-13:0/i-24:0) => Cytidine monophosphate + CL(a-13:0/i-24:0/i-14:0/i-15:0); enzyme: Cardiolipin synthase (CRLS1)

Linked pathways:
Glycolysis via Dihydroxyacetone phosphate

References:
PMID 16678169, PMID 21173190, PMID 22409430, PMID 18238778, PMID 16460752, PMID 24549054, PMID 7772607, PMID 14702039, PMID 17974005